# Nicotinate and nicotinamide metabolism - Burkholderia thailandensis MSMB59
KEGG pathway btv00760
Organism: Burkholderia thailandensis MSMB59 (Prokaryotes > Bacteria > Betaproteobacteria > Burkholderia)
The steps and any description are KEGG's general ones. This genome's genes are matched to them by orthology.
Only part of this genome's gene assignments is listed here.
Class: Metabolism > Metabolism of cofactors and vitamins

## NAD biosynthesis, aspartate => quinolinate => NAD (module M00115, complete in this genome)
1. L-Aspartate => Iminoaspartate. L-Aspartate + Oxygen <=> Iminoaspartate + Hydrogen peroxide (R00481, EC 1.4.3.16). Catalysed by L-aspartate oxidase: nadB (BTHA_3142). Alternatively: L-Aspartate + NAD+ <=> Iminoaspartate + NADH + H+ (R07410, EC 1.4.1.21). Catalysed by aspartate dehydrogenase: BTHA_3696. Alternatively: L-Aspartate + NADP+ <=> Iminoaspartate + NADPH + H+ (R07407, EC 1.4.1.21). Catalysed by aspartate dehydrogenase: BTHA_3696.
2. Iminoaspartate => Quinolinate. Quinolinate + 2 H2O + Orthophosphate <=> Iminoaspartate + Glycerone phosphate (R04292, EC 2.5.1.72). Catalysed by quinolinate synthase: nadA (BTHA_3144).
3. Quinolinate => Nicotinate D-ribonucleotide. Nicotinate D-ribonucleotide + Diphosphate + CO2 <=> Quinolinate + 5-Phospho-alpha-D-ribose 1-diphosphate (R03348, EC 2.4.2.19). Catalysed by nicotinate-nucleotide pyrophosphorylase (carboxylating): nadC (BTHA_3143).
4. Nicotinate D-ribonucleotide <=> Deamino-NAD+. ATP + Nicotinate D-ribonucleotide <=> Diphosphate + Deamino-NAD+ (R03005, EC 2.7.7.18). Catalysed by nicotinate-nucleotide adenylyltransferase: BTHA_2901.
5. Deamino-NAD+ => NAD+. ATP + Deamino-NAD+ + Ammonia <=> AMP + Diphosphate + NAD+ (R00189, EC 6.3.1.5). Catalysed by NAD+ synthase: nadE (BTHA_4210). Alternatively: ATP + Deamino-NAD+ + L-Glutamine + H2O <=> AMP + Diphosphate + NAD+ + L-Glutamate (R00257, EC 6.3.5.1). Catalysed by NAD+ synthase (glutamine-hydrolysing): nadE (BTHA_3026), nadE (BTHA_4179).

## Further reactions
- Succinate semialdehyde => Succinate. Succinate semialdehyde + NAD+ + H2O <=> Succinate + NADH + H+ (R00713, EC 1.2.1.16). Catalysed by succinate-semialdehyde dehydrogenase / glutarate-semialdehyde dehydrogenase: gabD (BTHA_5355).
- Succinate semialdehyde => Succinate. Succinate semialdehyde + NADP+ + H2O <=> Succinate + NADPH + H+ (R00714, EC 1.2.1.16, 1.2.1.79). Catalysed by succinate-semialdehyde dehydrogenase / glutarate-semialdehyde dehydrogenase: gabD.
- Nicotinate D-ribonucleotide <=> Nicotinate. Nicotinate D-ribonucleotide + Diphosphate + ADP + Orthophosphate <=> Nicotinate + 5-Phospho-alpha-D-ribose 1-diphosphate + ATP + H2O + H+ (R01724, EC 6.3.4.21). Catalysed by nicotinate phosphoribosyltransferase: pncB (BTHA_1482), BTHA_3359.
- Nicotinate D-ribonucleotide => Nicotinate D-ribonucleoside. Nicotinate D-ribonucleotide + H2O <=> Nicotinate D-ribonucleoside + Orthophosphate (R03346, EC 3.1.3.5). Catalysed by 5'/3'-nucleotidase: surE (BTHA_2053).
- Nicotinamide => Nicotinate. Nicotinamide + H2O <=> Nicotinate + Ammonia (R01268, EC 3.5.1.19). Catalysed by nicotinamidase/pyrazinamidase: BTHA_1976.
- Nicotinamide D-ribonucleotide <=> NAD+. ATP + Nicotinamide D-ribonucleotide <=> Diphosphate + NAD+ (R00137, EC 2.7.7.18). Catalysed by nicotinate-nucleotide adenylyltransferase: BTHA_2901.
- NAD+ => NADP+. ATP + NAD+ <=> ADP + NADP+ (R00104, EC 2.7.1.23). Catalysed by NAD+ kinase: BTHA_1084.
- NAD+ <=> NADP+. NADPH + NAD+ + H+ <=> NADP+ + NADH + H+ (R13176, EC 7.1.1.1). Catalysed by proton-translocating NAD(P)+ transhydrogenase subunit beta: BTHA_1044.
- Nicotinamide D-ribonucleotide => Nicotinate D-ribonucleotide. Nicotinamide D-ribonucleotide + H2O <=> Nicotinate D-ribonucleotide + Ammonia (R02322, EC 3.5.1.42). Catalysed by nicotinamide-nucleotide amidase: BTHA_971.
- Nicotinamide D-ribonucleotide => Nicotinamide-beta-riboside. Nicotinamide D-ribonucleotide + H2O <=> Nicotinamide-beta-riboside + Orthophosphate (R02323, EC 3.1.3.5). Catalysed by 5'/3'-nucleotidase: surE.

## Modules complete in this genome
- NAD biosynthesis, aspartate => quinolinate => NAD (M00115)
